AOryzifermentans (Anna-cell/mimeco): L-lysine degradation VI
Organism: an organism or community that the file does not name
3 reactions and 1 gene.

- PPi + alpha-Aminoadipoyl-C6-AMP → ATP + L-2-Aminoadipate in the cytosol. L-2-Aminoadipate-6-semialdehyde:NAD(P)+ 6-oxidoreductase (EC 1.2.1.31), encoded by WP_063353568.1. KEGG R03098; MetaNetX MNXR107947.
- H2O + NAD + 2-Aminoadipate 6-semialdehyde ⇌ 2 H+ + NADH + L-2-Aminoadipate in the cytosol. L-2-Aminoadipate-6-semialdehyde:NAD+ 6-oxidoreductase (EC 1.2.1.31), encoded by WP_063353568.1. KEGG R03102; MetaNetX MNXR95158.
- H2O + NADP + 2-Aminoadipate 6-semialdehyde ⇌ 2 H+ + NADPH + L-2-Aminoadipate in the cytosol. L-2-Aminoadipate-6-semialdehyde:NADP+ 6-oxidoreductase (EC 1.2.1.31), encoded by WP_063353568.1. KEGG R03103; MetaNetX MNXR107948.